Histidine metabolism - Agrobacterium tumefaciens S33
KEGG pathway ata00340
Organism: Agrobacterium tumefaciens S33 (Prokaryotes > Bacteria > Alphaproteobacteria > Agrobacterium)
Genes are placed on KEGG's reference pathway by orthology. The organism may not use every step.
Class: Metabolism > Amino acid metabolism

Histidine biosynthesis, PRPP => histidine (module M00026, complete in this genome)
1) 5-Phospho-alpha-D-ribose 1-diphosphate <=> 1-(5-Phospho-D-ribosyl)-ATP. 1-(5-Phospho-D-ribosyl)-ATP + Diphosphate <=> ATP + 5-Phospho-alpha-D-ribose 1-diphosphate (R01071, EC 2.4.2.17). Catalysed by ATP phosphoribosyltransferase: hisG (AWN88_23040); ATP phosphoribosyltransferase regulatory subunit: hisZ (AWN88_23035).
2) 1-(5-Phospho-D-ribosyl)-ATP => Phosphoribosyl-AMP. 1-(5-Phospho-D-ribosyl)-ATP + H2O <=> Phosphoribosyl-AMP + Diphosphate (R04035, EC 3.6.1.31). Catalysed by phosphoribosyl-ATP pyrophosphohydrolase: AWN88_19220.
3) Phosphoribosyl-AMP => 5-(5-Phospho-D-ribosylaminoformimino)-1-(5-phosphoribosyl)-imidazole-4-carboxamide. Phosphoribosyl-AMP + H2O <=> 5-(5-Phospho-D-ribosylaminoformimino)-1-(5-phosphoribosyl)-imidazole-4-carboxamide (R04037, EC 3.5.4.19). Catalysed by phosphoribosyl-AMP cyclohydrolase: AWN88_13690.
4) 5-(5-Phospho-D-ribosylaminoformimino)-1-(5-phosphoribosyl)-imidazole-4-carboxamide <=> N-(5'-Phospho-D-1'-ribulosylformimino)-5-amino-1-(5''-phospho-D-ribosyl)-4-imidazolecarboxamide (R04640, EC 5.3.1.16). Catalysed by phosphoribosylformimino-5-aminoimidazole carboxamide ribotide isomerase: AWN88_19230.
5) N-(5'-Phospho-D-1'-ribulosylformimino)-5-amino-1-(5''-phospho-D-ribosyl)-4-imidazolecarboxamide => D-erythro-1-(Imidazol-4-yl)glycerol 3-phosphate. N-(5'-Phospho-D-1'-ribulosylformimino)-5-amino-1-(5''-phospho-D-ribosyl)-4-imidazolecarboxamide + L-Glutamine <=> D-erythro-1-(Imidazol-4-yl)glycerol 3-phosphate + 1-(5'-Phosphoribosyl)-5-amino-4-imidazolecarboxamide + L-Glutamate (R04558, EC 4.3.2.10). Catalysed by imidazole glycerol-phosphate synthase subunit HisF: AWN88_19225; imidazole glycerol-phosphate synthase subunit HisH: AWN88_19235.
6) D-erythro-1-(Imidazol-4-yl)glycerol 3-phosphate => 3-(Imidazol-4-yl)-2-oxopropyl phosphate. D-erythro-1-(Imidazol-4-yl)glycerol 3-phosphate <=> 3-(Imidazol-4-yl)-2-oxopropyl phosphate + H2O (R03457, EC 4.2.1.19). Catalysed by imidazoleglycerol-phosphate dehydratase: AWN88_19245.
7) 3-(Imidazol-4-yl)-2-oxopropyl phosphate <=> L-Histidinol phosphate. L-Histidinol phosphate + 2-Oxoglutarate <=> 3-(Imidazol-4-yl)-2-oxopropyl phosphate + L-Glutamate (R03243, EC 2.6.1.9). Catalysed by histidinol-phosphate aminotransferase: AWN88_24665, AWN88_08405.
8) L-Histidinol phosphate => L-Histidinol. L-Histidinol phosphate + H2O <=> L-Histidinol + Orthophosphate (R03013, EC 3.1.3.15). Catalysed by histidinol-phosphatase: AWN88_11220, AWN88_06440, AWN88_01670.
9) L-Histidinol => L-Histidinal. L-Histidinol + NAD+ <=> L-Histidinal + NADH + H+ (R03012, EC 1.1.1.23). Catalysed by histidinol dehydrogenase: AWN88_22050.
10) L-Histidinal => L-Histidine. L-Histidinal + H2O + NAD+ <=> L-Histidine + NADH + H+ (R01163, EC 1.1.1.23). Catalysed by histidinol dehydrogenase: AWN88_22050.

Histidine degradation, histidine => N-formiminoglutamate => glutamate (module M00045, complete in this genome)
1) L-Histidine => Urocanate. L-Histidine <=> Urocanate + Ammonia (R01168, EC 4.3.1.3). Catalysed by histidine ammonia-lyase: AWN88_06675, AWN88_04315.
2) Urocanate => 4-Imidazolone-5-propanoate. 4-Imidazolone-5-propanoate <=> Urocanate + H2O (R02914, EC 4.2.1.49). Catalysed by urocanate hydratase: AWN88_06665.
3) 4-Imidazolone-5-propanoate => N-Formimino-L-glutamate. 4-Imidazolone-5-propanoate + H2O <=> N-Formimino-L-glutamate (R02288, EC 3.5.2.7). Catalysed by imidazolonepropionase: AWN88_06680.
4) N-Formimino-L-glutamate => N-Formyl-L-glutamate. N-Formimino-L-glutamate + H2O <=> N-Formyl-L-glutamate + Ammonia (R02286, EC 3.5.3.13). Catalysed by formimidoylglutamate deiminase: AWN88_06685.
5) N-Formyl-L-glutamate => L-Glutamate. N-Formyl-L-glutamate + H2O <=> Formate + L-Glutamate (R00525, EC 3.5.1.68). Catalysed by N-formylglutamate deformylase: AWN88_06670.

Further reactions
Imidazole-4-acetaldehyde => Imidazole-4-acetate. Imidazole-4-acetaldehyde + NAD+ + H2O <=> Imidazole-4-acetate + NADH + H+ (R04065, EC 1.2.1.3). Catalysed by aldehyde dehydrogenase (NAD+): AWN88_01740, AWN88_04025.

Modules complete in this genome
Histidine biosynthesis, PRPP => histidine (M00026)
Histidine degradation, histidine => N-formiminoglutamate => glutamate (M00045)
